Alternate Carbon and Nitrogen source, Amines and Polyamines Metabolism in an organism or community that the file does not name
Subsystem of SRR9220085.asm1 (Gibbons-Lab/2021_microbiome_course_data), a genome-scale metabolic model of an organism or community that the file does not name. It holds 12 reactions and 2 genes.
The model file names no subsystems; reactions are grouped by the subsystem or pathway that their identifiers have in BiGG, VMH, KEGG or MetaCyc, so a group may be only a fragment of its pathway.

1. Betaine-aldehyde dehydrogenase (BETALDHy), EC 1.2.1.8
   Betaine aldehyde + H2O + NADP+ -> Glycine betaine + 2 H+ + NADPH  (cytosol)

2. Glycine betaine demethylase (GBDM)
   Glycine betaine + H2O + O2 -> N,N-Dimethylglycine + Formaldehyde + Hydrogen peroxide  (cytosol)
   Genes: k141_21_48

3. Dimethylglycine dehydrogenase (DMGDH2)
   N,N-Dimethylglycine + H2O + NAD+ <-> Formaldehyde + H+ + NADH + Sarcosine  (cytosol)

4. Sarcosine oxidase  tetrahydrofolate dependent (SARCOX2)
   O2 + Sarcosine + 5,6,7,8-Tetrahydrofolate -> Glycine + Hydrogen peroxide + 5,10-Methylenetetrahydrofolate  (cytosol)

5. Creatinase (CREAT)
   Creatine cytosol + H2O -> Sarcosine + Urea  (cytosol)

6. Carnitine 3 dehydrogenase (CRNDH)
   L-Carnitine + NAD+ -> 3 dehydrocarnitine + H+ + NADH  (cytosol)

7. 3 oxoacid CoA transferase  Succinyl CoA dehydrocarnitine (OCOAT4)
   3 dehydrocarnitine + Succinyl-CoA -> 3 dehydrocarnitine coenzyme A + Succinate  (cytosol)

8. Glycine betaine CoA C acetyltransferase (GLYBACT1r)
   CoA + 3 dehydrocarnitine coenzyme A <-> Acetyl-CoA + Glycine betaine coenzyme A  (cytosol)

9. Glycine betaine CoA thioesterase (GLYBCOAT)
   Glycine betaine coenzyme A + H2O -> CoA + Glycine betaine + H+  (cytosol)

10. Creatinine iminohydrolase (CRTNIH)
   Creatinine + H2O + H+ -> N Methylhydantoin + Ammonium  (cytosol)
   Genes: k141_11_119

11. N methylhydantoinase  ATP hydrolysing (NMTHDA)
   ATP + 2 H2O + N Methylhydantoin -> N Carbamoylsarcosine + ADP + 2 H+ + Phosphate  (cytosol)

12. N carbamoylsarcosine amidohydrolase (CARBSARAH)
   N Carbamoylsarcosine + H2O + 2 H+ -> CO2 + Ammonium + Sarcosine  (cytosol)